Peptidoglycan biosynthesis in Verminephrobacter eiseniae (strain EF01-2)
Subsystem of Path2Models BMID000000141883, a genome-scale metabolic model of Verminephrobacter eiseniae (strain EF01-2). It holds 15 reactions and 20 genes.
The model assigns no subsystems; reactions are grouped by the KEGG pathway of their KEGG reaction, so a group may be only a fragment of its pathway. Arrows are two-way because the pipeline did not curate directions.

1. UDP-N-acetylmuramoyl-L-alanyl-D-glutamyl-meso-2,6-diaminoheptanedioate:D-alanyl-D-alanine ligase(ADP-forming), EC 6.3.2.10, 6.3.2.15
   H(+) + UDP-N-acetylmuramoyl-L-alanyl-D-glutamyl-6-carboxy-L-lysyl-D-alanyl-D-alanine + ADP + phosphate <=> UDP-N-acetylmuramoyl-L-alanyl-D-gamma-glutamyl-meso-2,6-diaminoheptanedioate(4-) + ATP + D-alanyl-D-alanine  (intracellular)
   Genes: VEIS_RS22100 or MetaCyc_GHY5_4619_MONOMER
   KEGG R04617

2. D-alanine:D-alanine ligase (ADP-forming), EC 6.3.2.4
   H(+) + D-alanyl-D-alanine + ADP + phosphate <=> 2 D-alanine zwitterion + ATP  (intracellular)
   Genes: VEIS_RS22130 or MetaCyc_GHY5_4625_MONOMER
   KEGG R01150

3. UDP-N-acetylmuramoyl-L-alanyl-D-glutamyl-L-lysine:alanyl-D-alanine ligase (ADP-forming), EC 6.3.2.10
   H(+) + ADP + UDP-N-acetyl-alpha-D-muramoyl-L-alanyl-gamma-D-glutamyl-L-lysyl-D-alanyl-D-alanine + phosphate <=> ATP + D-alanyl-D-alanine + UDP-N-acetylmuramoyl-L-alanyl-D-gamma-glutamyl-L-lysine(3-)  (intracellular)
   Genes: VEIS_RS22100
   KEGG R04573

4. UDP-N-acetylmuramoyl-L-alanyl-D-glutamate:(L)-meso-2,6-diaminoheptanedioate gamma-ligase (ADP-forming), EC 6.3.2.13
   H(+) + UDP-N-acetylmuramoyl-L-alanyl-D-gamma-glutamyl-meso-2,6-diaminoheptanedioate(4-) + ADP + phosphate <=> ATP + meso-2,6-diaminopimelic acid dizwitterion + UDP-N-acetylmuramoyl-L-alanyl-D-glutamate(4-)  (intracellular)
   Genes: VEIS_RS22095 or MetaCyc_GHY5_4618_MONOMER
   KEGG R02788

5. UDP-N-acetylmuramoyl-L-alanine:D-glutamate ligase(ADP-forming), EC 6.3.2.9
   H(+) + ADP + phosphate + UDP-N-acetylmuramoyl-L-alanyl-D-glutamate(4-) <=> UDP-N-acetylmuramoyl-L-alaninate(3-) + ATP + D-glutamate  (intracellular)
   Genes: VEIS_RS22110 or MetaCyc_GHY5_4621_MONOMER
   KEGG R02783

6. UDP-N-acetylmuramate:L-alanine ligase (ADP-forming), EC 6.3.2.8
   H(+) + UDP-N-acetylmuramoyl-L-alaninate(3-) + ADP + phosphate <=> ATP + L-alanine zwitterion + UDP-N-acetyl-alpha-D-muramate  (intracellular)
   Genes: murC or MetaCyc_GHY5_4624_MONOMER
   KEGG R03193

7. UDP-N-acetylmuramate:NADP+ oxidoreductase, EC 1.1.1.158
   H(+) + NADH(2-) + UDP-N-acetyl-3-O-(1-carboxylatovinyl)-alpha-D-glucosamine <=> UDP-N-acetyl-alpha-D-muramate + NAD(+)  (intracellular)
   Genes: murB
   KEGG R03191

8. UDP-N-acetylmuramate:NADP+ oxidoreductase, EC 1.1.1.158
   H(+) + UDP-N-acetyl-3-O-(1-carboxylatovinyl)-alpha-D-glucosamine + NADPH <=> NADP(+) + UDP-N-acetyl-alpha-D-muramate  (intracellular)
   Genes: murB or MetaCyc_GHY5_3506_MONOMER
   KEGG R03192

9. undecaprenyl-diphosphate phosphohydrolase, EC 3.6.1.27
   H2O + Undecaprenyl diphosphate <=> H(+) + ditrans,octacis-undecaprenyl phosphate + phosphate  (intracellular)
   Genes: VEIS_RS11205
   KEGG R05627

10. UDPMurAc(oyl-L-Ala-D-gamma-Glu-L-Lys-D-Ala-D-Ala):undecaprenyl-phosphate phospho-N-acetylmuramoyl-pentapeptide-transferase, EC 2.7.8.13
   undecaprenyldiphosphonato-N-acetylmuramoyl-L-alanyl-D-gamma-glutamyl-L-lysyl-D-alanyl-D-alanine + UMP(2-) <=> UDP-N-acetyl-alpha-D-muramoyl-L-alanyl-gamma-D-glutamyl-L-lysyl-D-alanyl-D-alanine + ditrans,octacis-undecaprenyl phosphate  (intracellular)
   Genes: mraY
   KEGG R05629

11. UDP-N-acetylmuramoyl-L-alanyl-gamma-D-glutamyl-meso-2,6-diaminopimeloyl-D-alanyl-D-alanine:undecaprenyl-phosphate phospho-N-acetylmuramoyl-pentapeptide-transferase, EC 2.7.8.13
   UDP-N-acetylmuramoyl-L-alanyl-D-glutamyl-6-carboxy-L-lysyl-D-alanyl-D-alanine + ditrans,octacis-undecaprenyl phosphate <=> N-acetylmuramoyl-L-alanyl-D-glutamyl-meso-2,6-diaminopimelyl-D-alanyl-D-alanine-diphosphoundecaprenol + UMP(2-)  (intracellular)
   Genes: mraY or MetaCyc_GHY5_4620_MONOMER
   KEGG R05630

12. UDP-N-acetyl-D-glucosamine:undecaprenyl-diphospho-N-acetylmuramoyl-L-alanyl-gamma-D-glutamyl-meso-2,6-diaminopimeloyl-D-alanyl-D-alanine 4-beta-N-acetylglucosaminlytransferase, EC 2.4.1.227
   H(+) + N-acetylmuramoyl-L-alanyl-D-glutamyl-meso-2,6-diaminopimelyl-D-alanyl-D-alanine-diphosphoundecaprenyl-N-acetylglucosamine + UDP <=> N-acetylmuramoyl-L-alanyl-D-glutamyl-meso-2,6-diaminopimelyl-D-alanyl-D-alanine-diphosphoundecaprenol + UDP-N-acetyl-alpha-D-glucosamine(2-)  (intracellular)
   Genes: murG or MetaCyc_GHY5_4623_MONOMER
   KEGG R05032, R06174

13. Phosphoenolpyruvate:UDP-N-acetyl-D-glucosamine 1-carboxyvinyl-transferase, EC 2.5.1.7
   UDP-N-acetyl-alpha-D-glucosamine(2-) + phosphoenolpyruvate <=> UDP-N-acetyl-3-O-(1-carboxylatovinyl)-alpha-D-glucosamine + phosphate  (intracellular)
   Genes: murA or MetaCyc_GHY5_4505_MONOMER
   KEGG R00660

14. UDP-N-acetyl-D-glucosamine:N-acetyl-alpha-D-muramyl(oyl-L-Ala-gamma-D-Glu-L-Lys-D-Ala-D-Ala)-diphosphoundecaprenol 4-beta-N-acetylglucosaminlytransferase, EC 2.4.1.227
   H(+) + undecaprenyldiphosphonato-N-acetyl-(N-acetylglucosaminyl)muramoyl-L-alanyl-gamma-D-glutamyl-L-lysyl-D-alanyl-D-alanine + UDP <=> undecaprenyldiphosphonato-N-acetylmuramoyl-L-alanyl-D-gamma-glutamyl-L-lysyl-D-alanyl-D-alanine + UDP-N-acetyl-alpha-D-glucosamine(2-)  (intracellular)
   Genes: murG or MetaCyc_GHY5_4623_MONOMER
   KEGG R05662, R06173

15. ATP:undecaprenol phosphotransferase, EC 2.7.1.66
   H(+) + ADP + ditrans,octacis-undecaprenyl phosphate <=> ATP + di-trans,poly-cis-undecaprenol  (intracellular)
   Genes: MetaCyc_GHY5_2315_MONOMER
   KEGG R05626

Genes: VEIS_RS22100, MetaCyc_GHY5_4619_MONOMER, VEIS_RS22095, MetaCyc_GHY5_4618_MONOMER, murC, MetaCyc_GHY5_4624_MONOMER, VEIS_RS22110, MetaCyc_GHY5_4621_MONOMER, VEIS_RS22130, MetaCyc_GHY5_4625_MONOMER, murA, MetaCyc_GHY5_4505_MONOMER, murB, MetaCyc_GHY5_3506_MONOMER, VEIS_RS11205, murG, MetaCyc_GHY5_4623_MONOMER, mraY, MetaCyc_GHY5_4620_MONOMER, MetaCyc_GHY5_2315_MONOMER